Quorum sensing - Lysobacter sp. CW239
KEGG pathway lyw02024
Organism: Lysobacter sp. CW239 (Prokaryotes > Bacteria > other Gammaproteobacteria > Lysobacter)
The steps and any description are KEGG's general ones. This genome's genes are matched to them by orthology.
Only part of this genome's gene assignments is listed here.
Class: Cellular Processes > Cellular community - prokaryotes

Genes:
- ribA (H2514_00250): GTP cyclohydrolase II [K01497; EC 3.5.4.25]
- secA (H2514_01935): preprotein translocase subunit SecA [K03070; EC 7.4.2.8]
- secB (H2514_12910): preprotein translocase subunit SecB [K03071]
- secE (H2514_02725): preprotein translocase subunit SecE [K03073]
- secG (H2514_08420): preprotein translocase subunit SecG [K03075]
- secY (H2514_02890): preprotein translocase subunit SecY [K03076]
- ffh (H2514_04980): signal recognition particle subunit SRP54 [K03106; EC 3.6.5.4]
- ftsY (H2514_09160): fused signal recognition particle receptor [K03110]
- yajC (H2514_09065): preprotein translocase subunit YajC [K03210]
- yidC (H2514_13370): YidC/Oxa1 family membrane protein insertase [K03217]
- hfq (H2514_03505): host factor-I protein [K03666]
- trbL (H2514_08130): type IV secretion system protein TrbL [K07344]
- crp (H2514_01425): CRP/FNR family transcriptional regulator, cyclic AMP receptor protein [K10914]
- ribD (H2514_01790): diaminohydroxyphosphoribosylaminopyrimidine deaminase / 5-amino-6-(5-phosphoribosylamino)uracil reductase [K11752; EC 3.5.4.26, 1.1.1.193]
- trbB (H2514_08100): type IV secretion system protein TrbB [K20527; EC 7.4.2.8]
- trbG (H2514_08140): type IV secretion system protein TrbG [K20532]
